Drug metabolism - cytochrome P450 in Lactobacillus amylolyticus DSM 11664
Subsystem of Lactobacillus amylolyticus DSM 11664 (Tjmoutinho/Lactobacillus), a genome-scale metabolic model of Lactobacillus amylolyticus DSM 11664. It holds 3 reactions and 2 genes.
The model file names no subsystems; reactions are grouped by the subsystem or pathway that their identifiers have in BiGG, VMH, KEGG or MetaCyc, so a group may be only a fragment of its pathway.

- NAD + 4-Hydroxy-5-phenyltetrahydro-1,3-oxazin-2-one ⇌ NADH + H+ + 5-Phenyl-1,3-oxazinane-2,4-dione in the cytosol. 4-hydroxy-5-phenyltetrahydro-1,3-oxazin-2-one:NAD+ oxidoreductase (EC 1.1.1.1), encoded by 585524_._9_._peg_._287 or 585524_._9_._peg_._795.
- NADH + H+ + Aldophosphamide ⇌ NAD + Alcophosphamide in the cytosol. alcophosphamide:NAD+ oxidoreductase (EC 1.1.1.1), encoded by 585524_._9_._peg_._287 or 585524_._9_._peg_._795.
- NAD + 2-Phenyl-1,3-propanediol monocarbamate ⇌ NADH + H+ + 3-Carbamoyl-2-phenylpropionaldehyde in the cytosol. 2-phenyl-1,3-propanediol monocarbamate:NAD+ oxidoreductase (EC 1.1.1.1), encoded by 585524_._9_._peg_._287 or 585524_._9_._peg_._795.

Genes: 585524_._9_._peg_._287, 585524_._9_._peg_._795